Inositol phosphate metabolism in Campylobacter coli
Subsystem of 195.3313 (emmamglass/PATHGENN), a genome-scale metabolic model of Campylobacter coli. It holds 4 reactions and 4 genes.
The model file names no subsystems; reactions are grouped by the subsystem or pathway that their identifiers have in BiGG, VMH, KEGG or MetaCyc, so a group may be only a fragment of its pathway.
The model names genes by KEGG entries, such as ccc:G157_08045. These are probably homologs, not this organism's own genes.

1. 1D-myo-Inositol 1-phosphate phosphohydrolase, EC 3.1.3.25
   Inositol 1-phosphate + H2O → L-Inositol + Phosphate  (cytosol)
   Genes: ccc:G157_08045

2. 1D-myo-Inositol 4-phosphate phosphohydrolase, EC 3.1.3.25
   Inositol 4-phosphate + H2O → Phosphate + L-Inositol  (cytosol)
   Genes: ccc:G157_08045

3. 2,4,6/3,5-Pentahydroxycyclohexanone hydro-lyase, EC 4.2.1.44
   2-Inosose → DKDI + H2O  (cytosol)
   Genes: vne:CFK40_03845

4. D-Chiro-Inositol:Nad+ Oxidoreductase, EC 1.1.1.18, 1.1.1.369
   (+)-chiro-inositol + NAD ⇌ (2R,3R,4S,5S,6R)-2,3,4,5,6-pentahydroxycyclohexanone + NADH + H+  (cytosol)
   Genes: cspf:CSF_1180 or bfa:Bfae_00380

Genes: ccc:G157_08045, vne:CFK40_03845, cspf:CSF_1180, bfa:Bfae_00380